EMBL GEMs Staphylococcus epidermidis ATCC 12228: Pyruvate metabolism
Organism: Staphylococcus epidermidis ATCC 12228
10 reactions and 10 genes.
The model file names no subsystems; reactions are grouped by the subsystem or pathway that their identifiers have in BiGG, VMH, KEGG or MetaCyc, so a group may be only a fragment of its pathway.

- Acetate + ATP <-> Acetyl phosphate + ADP in the cytosol. Acetate kinase (EC 2.7.2.15), encoded by NP_764942.1.
- Acetyl-CoA + Phosphate <-> Acetyl phosphate + CoA in the cytosol. Phosphotransacetylase (EC 2.3.1.8), encoded by NP_763914.1.
- Acetol + H+ + NADPH -> (S)-Propane-1,2-diol + NADP+ in the cytosol. Aldose reductase (acetol), no gene assigned.
- L-Lactate <-> D-Lactate in the cytosol. Lactate racemase (EC 5.1.2.1), encoded by NP_763929.1.
- D-Lactate + NAD+ <-> H+ + NADH + Pyruvate in the cytosol. D-lactate dehydrogenase (EC 1.1.1.28), encoded by NP_765629.1 or NP_765676.1.
- CoA + Pyruvate -> Acetyl-CoA + Formate in the cytosol. Pyruvate formate lyase (EC 2.3.1.54), encoded by NP_763769.1.
- Acetaldehyde + CoA + NAD+ <-> Acetyl-CoA + H+ + NADH in the cytosol. Acetaldehyde dehydrogenase (acetylating) (EC 1.2.1.10), encoded by NP_764061.1.
- H+ + H2O + 1.5 O2 + Phosphate + Pyruvate -> Acetyl phosphate + CO2 + 2 Hydrogen peroxide in the cytosol. Pyruvate Oxidase (2), encoded by NP_765658.1.
- Acetaldehyde + H+ + NADH -> Ethanol + NAD+ in the cytosol. Alcohol dehydrogenase  reverse rxn  acetaldehyde   ethanol (EC 1.1.1.71), encoded by NP_765505.1.
- Ethanol + NAD+ <-> Acetaldehyde + H+ + NADH in the cytosol. Alcohol dehydrogenase (ethanol) (EC 1.1.1.71), encoded by NP_763930.1 or NP_765505.1.